One subsystem of Alcanivorax-pacificus (paromita98/RECONSTRUCTION-OF-GENOME-SCALE-METABOLIC-MODEL), a genome-scale metabolic model of Isoalcanivorax pacificus: 15 reactions and 6 genes.

1. 5-Methyltetrahydrofolate:L-homocysteine S-methyltransferase, EC 2.1.1.13
   Homocysteine + 5-Methyltetrahydrofolate => L-Methionine + Tetrahydrofolate  (cytosol)
   Genes: NZ_CP004387_1_2038803_2035222
   KEGG R00946; MetaNetX MNXR101481

2. 5,6,7,8-Tetrahydrofolate:NAD+ oxidoreductase, EC 1.5.1.3, 1.5.1.4
   NAD + Tetrahydrofolate <=> H+ + NADH + Dihydrofolate  (cytosol)
   Genes: NZ_CP004387_1_239474_240655
   KEGG R00936; MetaNetX MNXR97402

3. 5,6,7,8-Tetrahydrofolate:NADP+ oxidoreductase, EC 1.5.1.3, 1.5.1.4
   NADP + Tetrahydrofolate <=> H+ + NADPH + Dihydrofolate  (cytosol)
   Genes: NZ_CP004387_1_239474_240655
   KEGG R00939; MetaNetX MNXR97401

4. Dihydrofolate:NAD+ oxidoreductase, EC 1.5.1.3, 1.5.1.4
   NAD + Dihydrofolate <=> H+ + NADH + Folate  (cytosol)
   Genes: NZ_CP004387_1_239474_240655
   KEGG R02235; MetaNetX MNXR97399

5. Dihydrofolate:NADP+ oxidoreductase, EC 1.5.1.3, 1.5.1.4
   H+ + NADPH + Folate => NADP + Dihydrofolate  (cytosol)
   Genes: NZ_CP004387_1_239474_240655
   KEGG R02236; MetaNetX MNXR97400

6. 5,6,7,8-tetrahydrofolate:NADP+ oxidoreductase, EC 1.5.1.3, 1.5.1.4
   2 H+ + 2 NADPH + Folate => 2 NADP + Tetrahydrofolate  (cytosol)
   Genes: NZ_CP004387_1_239474_240655
   KEGG R00940; MetaNetX MNXR104810

7. 5,10-Methylenetetrahydrofolate:glycine hydroxymethyltransferase, EC 2.1.2.1
   H2O + Glycine + 5-10-Methylenetetrahydrofolate <=> L-Serine + Tetrahydrofolate  (cytosol)
   Genes: NZ_CP004387_1_3508353_3507109
   KEGG R00945; MetaNetX MNXR100142

8. 5,10-methylenetetrahydromethanopterin:glycine hydroxymethyltransferase, EC 2.1.2.1
   L-Serine + H4MPT => H2O + Glycine + 5,10-Methylenetetrahydromethanopterin  (cytosol)
   Genes: NZ_CP004387_1_3508353_3507109

9. TMDSf, EC 2.1.1.45
   5-10-Methylenetetrahydrofolate + dUMP + FMNH2 <=> H+ + FMN + Tetrahydrofolate + dTMP  (cytosol)
   Genes: NZ_CP004387_1_239327_240157

10. 5,6,7,8-Tetrahydrofolate:NAD+ oxidoreductase, EC 1.5.1.3, 1.5.1.4
   2 H+ + 2 NADH + Folate => 2 NAD + Tetrahydrofolate  (cytosol)
   Genes: NZ_CP004387_1_239474_240655
   KEGG R00937; MetaNetX MNXR104809

11. 5,10-methylenetetrahydrofolate:NADP+ oxidoreductase, EC 1.5.1.5
   NADP + 5-10-Methylenetetrahydrofolate <=> NADPH + 5-10-Methenyltetrahydrofolate  (cytosol)
   Genes: NZ_CP004387_1_2198625_2199458
   KEGG R01220; MetaNetX MNXR101749

12. 5,10-Methenyltetrahydrofolate 5-hydrolase(decyclizing), EC 3.5.4.9
   H2O + 5-10-Methenyltetrahydrofolate <=> H+ + 10-Formyltetrahydrofolate  (cytosol)
   Genes: NZ_CP004387_1_2198625_2199458
   KEGG R01655; MetaNetX MNXR101748

13. 5,10-Methylenetetrahydrofolate:dUMP C-methyltransferase, EC 2.1.1.45
   5-10-Methylenetetrahydrofolate + dUMP => Dihydrofolate + dTMP  (cytosol)
   Genes: NZ_CP004387_1_239327_240157
   KEGG R02101; MetaNetX MNXR104889

14. 5-Formyltetrahydrofolate cyclo-ligase (ADP-forming), EC 6.3.3.2
   ATP + 5-Formyltetrahydrofolate => Phosphate + ADP + 5-10-Methenyltetrahydrofolate  (cytosol)
   KEGG R02301; MetaNetX MNXR99668

15. 5-methyltetrahydropteroyltri-L-glutamate:L-selenohomocysteine Se-methyltransferase, EC 2.1.1.14
   5-Methyltetrahydropteroyltri-L-glutamate + Selenohomocysteine <=> Tetrahydropteroyltri-L-glutamate + Selenomethionine  (cytosol)
   Genes: NZ_CP004387_1_1457888_1455609 or NZ_CP004387_1_2038803_2035222

Genes: NZ_CP004387_1_239474_240655, NZ_CP004387_1_3508353_3507109, NZ_CP004387_1_2038803_2035222, NZ_CP004387_1_2198625_2199458, NZ_CP004387_1_239327_240157, NZ_CP004387_1_1457888_1455609

Subsystem: N10-formyl-tetrahydrofolate biosynthesis